Alternate Carbon and Nitrogen source, Dipeptide Metabolism in an organism or community that the file does not name
Subsystem of SRR9222488.asm1 (Gibbons-Lab/2021_microbiome_course_data), a genome-scale metabolic model of an organism or community that the file does not name. It holds 13 reactions and 1 gene.
The model file names no subsystems; reactions are grouped by the subsystem or pathway that their identifiers have in BiGG, VMH, KEGG or MetaCyc, so a group may be only a fragment of its pathway.

reaction | equation | compartment | EC | gene rule | PMID
AMPTASEAH: Aminopeptidase  Ala His | L alaninylhistidine + H2O -> L-Alanine + L-Histidine | cytosol | - | k79_74_46 | -
AMPTASEAL: Aminopeptidase  Ala Leu | L alaninylleucine + H2O -> L-Alanine + L-Leucine | cytosol | - | k79_74_46 | -
LEULEULAPc: Hydrolysis of Leucylleucine in the small intestine for cellular uptake | H2O + Leucylleucine <-> 2 L-Leucine | cytosol | 3.4.13 | k79_74_46 | -
AMPTASEAT: Aminopeptidase  Ala Thr | L alaninylthreonine + H2O -> L-Alanine + L-Threonine | cytosol | - | k79_74_46 | -
AMPTASEATRP: Aminopeptidase  Ala Trp | L alaninyltryptophan + H2O -> L-Alanine + L-Tryptophan | cytosol | - | k79_74_46 | -
AMPTASEGGLN: Aminopeptidase  Gly Gln | L glycinylglutamine + H2O -> L-Glutamine + Glycine | cytosol | - | k79_74_46 | -
AMPTASEGGLU: Aminopeptidase  Gly Glu | L glycinylglutamate + H2O -> L-Glutamate + Glycine | cytosol | - | k79_74_46 | -
AMPTASEGM: Aminopeptidase  Gly Met | L Glycinylmethionine + H2O -> Glycine + L-Methionine | cytosol | - | k79_74_46 | -
AMPTASEGS: Aminopeptidase  Gly Ser | L glycinylserine + H2O -> Glycine + L-Serine | cytosol | - | k79_74_46 | -
AMPTASEHG: Aminopeptidase  His Gly | H2O + L histidinylglycine -> Glycine + L-Histidine | cytosol | - | k79_74_46 | -
AMPTASEHH: Aminopeptidase  His His | H2O + L histidinylhistidine -> 2 L-Histidine | cytosol | - | k79_74_46 | -
GLYGLYCNc: Hydrolysis of glycylycine for uptake | Glycylglycine + H2O -> 2 Glycine | cytosol | - | k79_74_46 | -
GLYPHEHYc: Hydrolysis of glycylphenylalanine | Glycylphenylalanine + H2O -> Glycine + L-Phenylalanine | cytosol | 3.4.11.2 | k79_74_46 | -